Mannan Metabolism in an organism or community that the file does not name
Subsystem of universe_bacteria (cdanielmachado/carveme), a genome-scale metabolic model of an organism or community that the file does not name. It holds 7 reactions.
The model file names no subsystems; reactions are grouped by the subsystem or pathway that their identifiers have in BiGG, VMH, KEGG or MetaCyc, so a group may be only a fragment of its pathway.

1. Hydrolysis of galactomannan (GALMAN4)
   Galactomannan(n=4 repeat units mannose, alpha-1,4 man) + 3 H2O → D-Galactose + 3 D-Mannose  (cytosol)

2. Hydrolysis of galactomannan (GALMAN6)
   Galactomannan(n=6 repeat units mannose, alpha-1,4 man) + 5 H2O → 2 D-Galactose + 4 D-Mannose  (cytosol)

3. Hydrolysis of glucomannan (GLCMAN4)
   Glucomannan (n=4 repeat units, glc beta-1,4 man) + 3 H2O → D-Glucose + 3 D-Mannose  (cytosol)

4. Hydrolysis of glucomannan (GLCMAN6)
   Glucomannan (n=6 repeat units, glc beta-1,4 man) + 5 H2O → 2 D-Glucose + 4 D-Mannose  (cytosol)

5. Mannase (MANA3)
   H2O + Mannotetraose → D-Mannose + Mannotriose (beta-1,4)  (cytosol)

6. Mannase (MANA2)
   H2O + Mannotriose (beta-1,4) → D-Mannose + Mannobiose (beta-1,4)  (cytosol)

7. Mannase (MANA1)
   H2O + Mannobiose (beta-1,4) → 2 D-Mannose  (cytosol)